# Biosynthesis of amino acids - Azoarcus sp. DN11
KEGG pathway azd01230
Organism: Azoarcus sp. DN11 (Prokaryotes > Bacteria > Betaproteobacteria > Azoarcus)
Derived from the reference map by orthology, which does not show that the pathway is active here.
Class: Pathway map

Valine/isoleucine biosynthesis, pyruvate => valine / 2-oxobutanoate => isoleucine (module M00019, complete in this genome)
1. Pyruvate => (S)-2-Acetolactate. (S)-2-Acetolactate + CO2 <=> 2 Pyruvate (R00226, EC 2.2.1.6). Catalysed by acetolactate synthase I/II/III large subunit: ilvB (CDA09_06150), ilvB (CDA09_16490); acetolactate synthase I/III small subunit: CDA09_06145, CDA09_16485.
2. (S)-2-Acetolactate <=> 3-Hydroxy-3-methyl-2-oxobutanoic acid (R05071, EC 1.1.1.86). Catalysed by ketol-acid reductoisomerase: CDA09_06140.
3. 3-Hydroxy-3-methyl-2-oxobutanoic acid => (R)-2,3-Dihydroxy-3-methylbutanoate. (R)-2,3-Dihydroxy-3-methylbutanoate + NADP+ <=> 3-Hydroxy-3-methyl-2-oxobutanoic acid + NADPH + H+ (R04440, EC 1.1.1.86). Catalysed by ketol-acid reductoisomerase: CDA09_06140.
- Alternative to steps 2-3: (S)-2-Acetolactate => (R)-2,3-Dihydroxy-3-methylbutanoate. (R)-2,3-Dihydroxy-3-methylbutanoate + NADP+ <=> (S)-2-Acetolactate + NADPH + H+ (R04439, EC 1.1.1.86). Catalysed by ketol-acid reductoisomerase: CDA09_06140.
4. (R)-2,3-Dihydroxy-3-methylbutanoate => 3-Methyl-2-oxobutanoic acid. (R)-2,3-Dihydroxy-3-methylbutanoate <=> 3-Methyl-2-oxobutanoic acid + H2O (R04441, EC 4.2.1.9). Catalysed by dihydroxy-acid dehydratase: CDA09_18895.
5. 3-Methyl-2-oxobutanoic acid <=> L-Valine. L-Valine + 2-Oxoglutarate <=> 3-Methyl-2-oxobutanoic acid + L-Glutamate (R01214, EC 2.6.1.42). Catalysed by branched-chain amino acid aminotransferase: CDA09_05400.
6. New starting compound: 2-Oxobutanoate => (S)-2-Aceto-2-hydroxybutanoate. Pyruvate + 2-Oxobutanoate <=> (S)-2-Aceto-2-hydroxybutanoate + CO2 (R08648, EC 2.2.1.6). Catalysed by acetolactate synthase I/II/III large subunit: ilvB; acetolactate synthase I/III small subunit: CDA09_06145, CDA09_16485.
7. (S)-2-Aceto-2-hydroxybutanoate <=> (R)-3-Hydroxy-3-methyl-2-oxopentanoate (R05069, EC 1.1.1.86). Catalysed by ketol-acid reductoisomerase: CDA09_06140.
8. (R)-3-Hydroxy-3-methyl-2-oxopentanoate => (R)-2,3-Dihydroxy-3-methylpentanoate. (R)-2,3-Dihydroxy-3-methylpentanoate + NADP+ <=> (R)-3-Hydroxy-3-methyl-2-oxopentanoate + NADPH + H+ (R05068, EC 1.1.1.86). Catalysed by ketol-acid reductoisomerase: CDA09_06140.
9. (R)-2,3-Dihydroxy-3-methylpentanoate => (S)-3-Methyl-2-oxopentanoic acid. (R)-2,3-Dihydroxy-3-methylpentanoate <=> (S)-3-Methyl-2-oxopentanoic acid + H2O (R05070, EC 4.2.1.9). Catalysed by dihydroxy-acid dehydratase: CDA09_18895.
10. (S)-3-Methyl-2-oxopentanoic acid <=> L-Isoleucine. L-Isoleucine + 2-Oxoglutarate <=> (S)-3-Methyl-2-oxopentanoic acid + L-Glutamate (R02199, EC 2.6.1.42). Catalysed by branched-chain amino acid aminotransferase: CDA09_05400.

Lysine biosynthesis, succinyl-DAP pathway, aspartate => lysine (module M00016, complete in this genome)
1. L-Aspartate => 4-Phospho-L-aspartate. ATP + L-Aspartate <=> ADP + 4-Phospho-L-aspartate (R00480, EC 2.7.2.4). Catalysed by aspartate kinase: CDA09_17190.
2. 4-Phospho-L-aspartate => L-Aspartate 4-semialdehyde. L-Aspartate 4-semialdehyde + Orthophosphate + NADP+ <=> 4-Phospho-L-aspartate + NADPH + H+ (R02291, EC 1.2.1.11). Catalysed by aspartate-semialdehyde dehydrogenase: asd (CDA09_16450).
3. L-Aspartate 4-semialdehyde => (2S,4S)-4-Hydroxy-2,3,4,5-tetrahydrodipicolinate. L-Aspartate 4-semialdehyde + Pyruvate <=> (2S,4S)-4-Hydroxy-2,3,4,5-tetrahydrodipicolinate + H2O (R10147, EC 4.3.3.7). Catalysed by 4-hydroxy-tetrahydrodipicolinate synthase: CDA09_11070, CDA09_17380.
4. (2S,4S)-4-Hydroxy-2,3,4,5-tetrahydrodipicolinate => 2,3,4,5-Tetrahydrodipicolinate. 2,3,4,5-Tetrahydrodipicolinate + NAD+ + H2O <=> (2S,4S)-4-Hydroxy-2,3,4,5-tetrahydrodipicolinate + NADH + H+ (R04198, EC 1.17.1.8). Catalysed by 4-hydroxy-tetrahydrodipicolinate reductase: CDA09_16305. Alternatively: 2,3,4,5-Tetrahydrodipicolinate + NADP+ + H2O <=> (2S,4S)-4-Hydroxy-2,3,4,5-tetrahydrodipicolinate + NADPH + H+ (R04199, EC 1.17.1.8). Catalysed by 4-hydroxy-tetrahydrodipicolinate reductase: CDA09_16305.
5. 2,3,4,5-Tetrahydrodipicolinate => N-Succinyl-2-L-amino-6-oxoheptanedioate. Succinyl-CoA + 2,3,4,5-Tetrahydrodipicolinate + H2O <=> CoA + N-Succinyl-2-L-amino-6-oxoheptanedioate (R04365, EC 2.3.1.117). Catalysed by 2,3,4,5-tetrahydropyridine-2,6-dicarboxylate N-succinyltransferase: dapD (CDA09_14915).
6. N-Succinyl-2-L-amino-6-oxoheptanedioate => N-Succinyl-LL-2,6-diaminoheptanedioate. N-Succinyl-LL-2,6-diaminoheptanedioate + 2-Oxoglutarate <=> N-Succinyl-2-L-amino-6-oxoheptanedioate + L-Glutamate (R04475, EC 2.6.1.17). Catalysed by acetylornithine/N-succinyldiaminopimelate aminotransferase: CDA09_06000; N-succinyldiaminopimelate aminotransferase: CDA09_14910.
7. N-Succinyl-LL-2,6-diaminoheptanedioate => LL-2,6-Diaminoheptanedioate. N-Succinyl-LL-2,6-diaminoheptanedioate + H2O <=> Succinate + LL-2,6-Diaminoheptanedioate (R02734, EC 3.5.1.18). Catalysed by succinyl-diaminopimelate desuccinylase: CDA09_14925.
8. LL-2,6-Diaminoheptanedioate <=> meso-2,6-Diaminoheptanedioate (R02735, EC 5.1.1.7). Catalysed by diaminopimelate epimerase: CDA09_02420.
9. meso-2,6-Diaminoheptanedioate => L-Lysine. meso-2,6-Diaminoheptanedioate <=> L-Lysine + CO2 (R00451, EC 4.1.1.20). Catalysed by diaminopimelate decarboxylase: CDA09_11550, CDA09_17750, CDA09_20165, lysA (CDA09_20370).

Shikimate pathway, phosphoenolpyruvate + erythrose-4P => chorismate (module M00022, complete in this genome)
1. Phosphoenolpyruvate + D-Erythrose 4-phosphate => 2-Dehydro-3-deoxy-D-arabino-heptonate 7-phosphate. Phosphoenolpyruvate + D-Erythrose 4-phosphate + H2O <=> 2-Dehydro-3-deoxy-D-arabino-heptonate 7-phosphate + Orthophosphate (R01826, EC 2.5.1.54). Catalysed by 3-deoxy-7-phosphoheptulonate synthase: CDA09_05365, CDA09_07175.
2. 2-Dehydro-3-deoxy-D-arabino-heptonate 7-phosphate => 3-Dehydroquinate. 2-Dehydro-3-deoxy-D-arabino-heptonate 7-phosphate <=> 3-Dehydroquinate + Orthophosphate (R03083, EC 4.2.3.4). Catalysed by 3-dehydroquinate synthase: CDA09_20320.
3. 3-Dehydroquinate => 3-Dehydroshikimate. 3-Dehydroquinate <=> 3-Dehydroshikimate + H2O (R03084, EC 4.2.1.10). Catalysed by 3-dehydroquinate dehydratase II: aroQ (CDA09_18285).
4. 3-Dehydroshikimate => Shikimate. Shikimate + NADP+ <=> 3-Dehydroshikimate + NADPH + H+ (R02413, EC 1.1.1.25). Catalysed by shikimate dehydrogenase: CDA09_18670.
5. Shikimate => Shikimate 3-phosphate. ATP + Shikimate <=> ADP + Shikimate 3-phosphate (R02412, EC 2.7.1.71). Catalysed by shikimate kinase: CDA09_20325.
6. Shikimate 3-phosphate => 5-O-(1-Carboxyvinyl)-3-phosphoshikimate. Phosphoenolpyruvate + Shikimate 3-phosphate <=> Orthophosphate + 5-O-(1-Carboxyvinyl)-3-phosphoshikimate (R03460, EC 2.5.1.19). Catalysed by 3-phosphoshikimate 1-carboxyvinyltransferase: CDA09_17560.
7. 5-O-(1-Carboxyvinyl)-3-phosphoshikimate => Chorismate. 5-O-(1-Carboxyvinyl)-3-phosphoshikimate <=> Chorismate + Orthophosphate (R01714, EC 4.2.3.5). Catalysed by chorismate synthase: CDA09_16480.

Histidine biosynthesis, PRPP => histidine (module M00026, complete in this genome)
1. 5-Phospho-alpha-D-ribose 1-diphosphate => 1-(5-Phospho-D-ribosyl)-ATP. 1-(5-Phospho-D-ribosyl)-ATP + Diphosphate <=> ATP + 5-Phospho-alpha-D-ribose 1-diphosphate (R01071, EC 2.4.2.17). Catalysed by ATP phosphoribosyltransferase: CDA09_04285; ATP phosphoribosyltransferase regulatory subunit: CDA09_04470.
2. 1-(5-Phospho-D-ribosyl)-ATP => Phosphoribosyl-AMP. 1-(5-Phospho-D-ribosyl)-ATP + H2O <=> Phosphoribosyl-AMP + Diphosphate (R04035, EC 3.6.1.31). Catalysed by phosphoribosyl-ATP pyrophosphohydrolase: CDA09_04325.
3. Phosphoribosyl-AMP => 5-(5-Phospho-D-ribosylaminoformimino)-1-(5-phosphoribosyl)-imidazole-4-carboxamide. Phosphoribosyl-AMP + H2O <=> 5-(5-Phospho-D-ribosylaminoformimino)-1-(5-phosphoribosyl)-imidazole-4-carboxamide (R04037, EC 3.5.4.19). Catalysed by phosphoribosyl-AMP cyclohydrolase: hisI (CDA09_04320).
4. 5-(5-Phospho-D-ribosylaminoformimino)-1-(5-phosphoribosyl)-imidazole-4-carboxamide <=> N-(5'-Phospho-D-1'-ribulosylformimino)-5-amino-1-(5''-phospho-D-ribosyl)-4-imidazolecarboxamide (R04640, EC 5.3.1.16). Catalysed by phosphoribosylformimino-5-aminoimidazole carboxamide ribotide isomerase: hisA (CDA09_04310), CDA09_11460.
5. N-(5'-Phospho-D-1'-ribulosylformimino)-5-amino-1-(5''-phospho-D-ribosyl)-4-imidazolecarboxamide => D-erythro-1-(Imidazol-4-yl)glycerol 3-phosphate. N-(5'-Phospho-D-1'-ribulosylformimino)-5-amino-1-(5''-phospho-D-ribosyl)-4-imidazolecarboxamide + L-Glutamine <=> D-erythro-1-(Imidazol-4-yl)glycerol 3-phosphate + 1-(5'-Phosphoribosyl)-5-amino-4-imidazolecarboxamide + L-Glutamate (R04558, EC 4.3.2.10). Catalysed by imidazole glycerol-phosphate synthase subunit HisF: CDA09_04315; imidazole glycerol-phosphate synthase subunit HisH: hisH (CDA09_04305).
6. D-erythro-1-(Imidazol-4-yl)glycerol 3-phosphate => 3-(Imidazol-4-yl)-2-oxopropyl phosphate. D-erythro-1-(Imidazol-4-yl)glycerol 3-phosphate <=> 3-(Imidazol-4-yl)-2-oxopropyl phosphate + H2O (R03457, EC 4.2.1.19). Catalysed by imidazoleglycerol-phosphate dehydratase: CDA09_04300.
7. 3-(Imidazol-4-yl)-2-oxopropyl phosphate => L-Histidinol phosphate. L-Histidinol phosphate + 2-Oxoglutarate <=> 3-(Imidazol-4-yl)-2-oxopropyl phosphate + L-Glutamate (R03243, EC 2.6.1.9). Catalysed by histidinol-phosphate aminotransferase: CDA09_04295.
8. L-Histidinol phosphate => L-Histidinol. Reaction R03013. No gene is listed for this step.
9. L-Histidinol => L-Histidinal. L-Histidinol + NAD+ <=> L-Histidinal + NADH + H+ (R03012, EC 1.1.1.23). Catalysed by histidinol dehydrogenase: hisD (CDA09_04290).
10. L-Histidinal => L-Histidine. L-Histidinal + H2O + NAD+ <=> L-Histidine + NADH + H+ (R01163, EC 1.1.1.23). Catalysed by histidinol dehydrogenase: hisD.

Tryptophan biosynthesis, chorismate => tryptophan (module M00023, complete in this genome)
1. Chorismate => Anthranilate. Chorismate + Ammonia <=> Anthranilate + Pyruvate + H2O (R00985, EC 4.1.3.27). Catalysed by anthranilate synthase component I: CDA09_17975; anthranilate synthase component II: CDA09_17970. Alternatively: Chorismate + L-Glutamine <=> Anthranilate + Pyruvate + L-Glutamate (R00986, EC 4.1.3.27). Catalysed by anthranilate synthase component I: CDA09_17975; anthranilate synthase component II: CDA09_17970.
2. Anthranilate => N-(5-Phospho-D-ribosyl)anthranilate. N-(5-Phospho-D-ribosyl)anthranilate + Diphosphate <=> Anthranilate + 5-Phospho-alpha-D-ribose 1-diphosphate (R01073, EC 2.4.2.18). Catalysed by anthranilate phosphoribosyltransferase: trpD (CDA09_17965).
3. N-(5-Phospho-D-ribosyl)anthranilate <=> 1-(2-Carboxyphenylamino)-1-deoxy-D-ribulose 5-phosphate (R03509, EC 5.3.1.24). Catalysed by phosphoribosylanthranilate isomerase: CDA09_16430.
4. 1-(2-Carboxyphenylamino)-1-deoxy-D-ribulose 5-phosphate => Indoleglycerol phosphate. 1-(2-Carboxyphenylamino)-1-deoxy-D-ribulose 5-phosphate <=> Indoleglycerol phosphate + CO2 + H2O (R03508, EC 4.1.1.48). Catalysed by indole-3-glycerol phosphate synthase: trpC (CDA09_17960).
5. Indoleglycerol phosphate => L-Tryptophan. L-Serine + Indoleglycerol phosphate <=> L-Tryptophan + D-Glyceraldehyde 3-phosphate + H2O (R02722, EC 4.2.1.20). Catalysed by tryptophan synthase alpha chain: CDA09_16420; tryptophan synthase beta chain: trpB (CDA09_16425); tryptophan synthase beta chain: CDA09_03910.

Glycolysis, core module involving three-carbon compounds (module M00002, complete in this genome)
1. Glycerone phosphate <=> D-Glyceraldehyde 3-phosphate. D-Glyceraldehyde 3-phosphate <=> Glycerone phosphate (R01015, EC 5.3.1.1). Catalysed by triosephosphate isomerase (TIM): CDA09_16245.
2. D-Glyceraldehyde 3-phosphate <=> 3-Phospho-D-glyceroyl phosphate. D-Glyceraldehyde 3-phosphate + Orthophosphate + NAD+ <=> 3-Phospho-D-glyceroyl phosphate + NADH + H+ (R01061, EC 1.2.1.12). Catalysed by glyceraldehyde 3-phosphate dehydrogenase (phosphorylating): gap (CDA09_05160), gap (CDA09_11595).
3. 3-Phospho-D-glyceroyl phosphate <=> 3-Phospho-D-glycerate. ATP + 3-Phospho-D-glycerate <=> ADP + 3-Phospho-D-glyceroyl phosphate (R01512, EC 2.7.2.3). Catalysed by phosphoglycerate kinase: pgk (CDA09_05155), pgk (CDA09_11600).
4. 3-Phospho-D-glycerate <=> 2-Phospho-D-glycerate. 2-Phospho-D-glycerate <=> 3-Phospho-D-glycerate (R01518, EC 5.4.2.11, 5.4.2.12). Catalysed by 2,3-bisphosphoglycerate-dependent phosphoglycerate mutase: gpmA (CDA09_05290); 2,3-bisphosphoglycerate-independent phosphoglycerate mutase: CDA09_22475; 2,3-bisphosphoglycerate-dependent phosphoglycerate mutase: CDA09_05325.
5. 2-Phospho-D-glycerate <=> Phosphoenolpyruvate. 2-Phospho-D-glycerate <=> Phosphoenolpyruvate + H2O (R00658, EC 4.2.1.11). Catalysed by enolase 1/2/3: CDA09_12425.
6. Phosphoenolpyruvate => Pyruvate. ATP + Pyruvate <=> ADP + Phosphoenolpyruvate (R00200, EC 2.7.1.40). Catalysed by pyruvate kinase: pyk (CDA09_05140), pyk (CDA09_06435).

Threonine biosynthesis, aspartate => homoserine => threonine (module M00018, complete in this genome)
1. L-Aspartate => 4-Phospho-L-aspartate. Reaction R00480 (CDA09_17190), as in step 1 of module M00016.
2. 4-Phospho-L-aspartate => L-Aspartate 4-semialdehyde. Reaction R02291 (asd), as in step 2 of module M00016.
3. L-Aspartate 4-semialdehyde => L-Homoserine. L-Homoserine + NAD+ <=> L-Aspartate 4-semialdehyde + NADH + H+ (R01773, EC 1.1.1.3). Catalysed by homoserine dehydrogenase: CDA09_15805. Alternatively: L-Homoserine + NADP+ <=> L-Aspartate 4-semialdehyde + NADPH + H+ (R01775, EC 1.1.1.3). Catalysed by homoserine dehydrogenase: CDA09_15805.
4. L-Homoserine => O-Phospho-L-homoserine. ATP + L-Homoserine <=> ADP + O-Phospho-L-homoserine (R01771, EC 2.7.1.39). Catalysed by phosphoserine / homoserine phosphotransferase: CDA09_21250; homoserine kinase type II: CDA09_02500.
5. O-Phospho-L-homoserine => L-Threonine. O-Phospho-L-homoserine + H2O <=> L-Threonine + Orthophosphate (R01466, EC 4.2.3.1). Catalysed by threonine synthase: CDA09_15800.

Ornithine biosynthesis, glutamate => ornithine (module M00028, complete in this genome)
1. L-Glutamate => N-Acetyl-L-glutamate. Acetyl-CoA + L-Glutamate <=> CoA + N-Acetyl-L-glutamate (R00259, EC 2.3.1.1). Catalysed by glutamate N-acetyltransferase / amino-acid N-acetyltransferase: CDA09_18130; amino-acid N-acetyltransferase: CDA09_05190.
2. N-Acetyl-L-glutamate => N-Acetyl-L-glutamate 5-phosphate. ATP + N-Acetyl-L-glutamate <=> ADP + N-Acetyl-L-glutamate 5-phosphate (R02649, EC 2.7.2.8). Catalysed by acetylglutamate kinase: argB (CDA09_17730).
3. N-Acetyl-L-glutamate 5-phosphate => N-Acetyl-L-glutamate 5-semialdehyde. N-Acetyl-L-glutamate 5-semialdehyde + Orthophosphate + NADP+ <=> N-Acetyl-L-glutamate 5-phosphate + NADPH + H+ (R03443, EC 1.2.1.38). Catalysed by N-acetyl-gamma-glutamyl-phosphate reductase: CDA09_05555.
4. N-Acetyl-L-glutamate 5-semialdehyde => N-Acetylornithine. N-Acetylornithine + 2-Oxoglutarate <=> N-Acetyl-L-glutamate 5-semialdehyde + L-Glutamate (R02283, EC 2.6.1.11). Catalysed by acetylornithine/N-succinyldiaminopimelate aminotransferase: CDA09_06000.
5. N-Acetylornithine => L-Ornithine. N-Acetylornithine + L-Glutamate <=> L-Ornithine + N-Acetyl-L-glutamate (R02282, EC 2.3.1.35). Catalysed by glutamate N-acetyltransferase / amino-acid N-acetyltransferase: CDA09_18130.

Pentose phosphate pathway, non-oxidative phase, fructose-6P => ribose-5P (module M00007, complete in this genome)
1. D-Fructose 6-phosphate + D-Glyceraldehyde 3-phosphate <=> D-Erythrose 4-phosphate + D-Xylulose 5-phosphate (R01067, EC 2.2.1.1). Catalysed by transketolase: tkt (CDA09_05165), tkt (CDA09_11590).
2. D-Erythrose 4-phosphate + D-Fructose 6-phosphate <=> Sedoheptulose 7-phosphate + D-Glyceraldehyde 3-phosphate. Sedoheptulose 7-phosphate + D-Glyceraldehyde 3-phosphate <=> D-Erythrose 4-phosphate + D-Fructose 6-phosphate (R08575, EC 2.2.1.2). Catalysed by transaldolase: tal (CDA09_05750).
3. Sedoheptulose 7-phosphate + D-Glyceraldehyde 3-phosphate <=> D-Ribose 5-phosphate + D-Xylulose 5-phosphate (R01641, EC 2.2.1.1). Catalysed by transketolase: tkt.
4. D-Xylulose 5-phosphate <=> D-Ribulose 5-phosphate. D-Ribulose 5-phosphate <=> D-Xylulose 5-phosphate (R01529, EC 5.1.3.1). Catalysed by ribulose-phosphate 3-epimerase: CDA09_17985.
5. D-Ribulose 5-phosphate <=> D-Ribose 5-phosphate. D-Ribose 5-phosphate <=> D-Ribulose 5-phosphate (R01056, EC 5.3.1.6). Catalysed by ribose 5-phosphate isomerase A: CDA09_05210.

Phenylalanine biosynthesis, chorismate => phenylpyruvate => phenylalanine (module M00024, complete in this genome)
1. Chorismate <=> Prephenate (R01715, EC 5.4.99.5). Catalysed by chorismate mutase / prephenate dehydratase: pheA (CDA09_17570).
2. Prephenate => Phenylpyruvate. Prephenate <=> Phenylpyruvate + H2O + CO2 (R01373, EC 4.2.1.51). Catalysed by chorismate mutase / prephenate dehydratase: pheA.
3. Phenylpyruvate => L-Phenylalanine. L-Phenylalanine + 2-Oxoglutarate <=> Phenylpyruvate + L-Glutamate (R00694, EC 2.6.1.57, 2.6.1.9). Catalysed by histidinol-phosphate aminotransferase: CDA09_04295; aromatic-amino-acid transaminase: CDA09_04700, CDA09_15350.

Tyrosine biosynthesis, chorismate => HPP => tyrosine (module M00025, complete in this genome)
1. Chorismate => Prephenate. Reaction R01715 (pheA), as in step 1 of module M00024.
2. Prephenate => 3-(4-Hydroxyphenyl)pyruvate. Prephenate + NAD+ <=> 3-(4-Hydroxyphenyl)pyruvate + CO2 + NADH + H+ (R01728, EC 1.3.1.12). Catalysed by prephenate dehydrogenase: CDA09_17565.
3. 3-(4-Hydroxyphenyl)pyruvate => L-Tyrosine. L-Tyrosine + 2-Oxoglutarate <=> 3-(4-Hydroxyphenyl)pyruvate + L-Glutamate (R00734, EC 2.6.1.57, 2.6.1.9). Catalysed by histidinol-phosphate aminotransferase: CDA09_04295; aromatic-amino-acid transaminase: CDA09_04700, CDA09_15350.

Citrate cycle, first carbon oxidation, oxaloacetate => 2-oxoglutarate (module M00010, complete in this genome)
1. Oxaloacetate + Acetyl-CoA => Citrate. Citrate + CoA <=> Acetyl-CoA + H2O + Oxaloacetate (R00351, EC 2.3.3.1). Catalysed by citrate synthase: gltA (CDA09_13195).
2. Citrate => Isocitrate. Citrate <=> cis-Aconitate + H2O (R01325, EC 4.2.1.3). Catalysed by aconitate hydratase 2 / 2-methylisocitrate dehydratase: CDA09_15870; aconitate hydratase A / 2-methylisocitrate dehydratase: acnA (CDA09_15875). Then: Isocitrate <=> cis-Aconitate + H2O (R01900, EC 4.2.1.3). Catalysed by aconitate hydratase 2 / 2-methylisocitrate dehydratase: CDA09_15870; aconitate hydratase A / 2-methylisocitrate dehydratase: acnA. Alternatively: Citrate <=> Isocitrate (R01324, EC 4.2.1.3). Catalysed by aconitate hydratase 2 / 2-methylisocitrate dehydratase: CDA09_15870; aconitate hydratase A / 2-methylisocitrate dehydratase: acnA.
3. Isocitrate => 2-Oxoglutarate. Isocitrate + NADP+ <=> Oxalosuccinate + NADPH + H+ (R01899, EC 1.1.1.42). Catalysed by isocitrate dehydrogenase: CDA09_03485, CDA09_03490. Then: Oxalosuccinate <=> 2-Oxoglutarate + CO2 (R00268, EC 1.1.1.42). Catalysed by isocitrate dehydrogenase: CDA09_03485, CDA09_03490. Alternatively: Isocitrate + NADP+ <=> 2-Oxoglutarate + CO2 + NADPH + H+ (R00267, EC 1.1.1.42). Catalysed by isocitrate dehydrogenase: CDA09_03485, CDA09_03490.

Proline biosynthesis, glutamate => proline (module M00015, complete in this genome)
1. L-Glutamate => L-Glutamyl 5-phosphate. ATP + L-Glutamate <=> ADP + L-Glutamyl 5-phosphate (R00239, EC 2.7.2.11). Catalysed by glutamate 5-kinase: CDA09_02975.
2. L-Glutamyl 5-phosphate => L-Glutamate 5-semialdehyde. L-Glutamate 5-semialdehyde + Orthophosphate + NADP+ <=> L-Glutamyl 5-phosphate + NADPH + H+ (R03313, EC 1.2.1.41). Catalysed by glutamate-5-semialdehyde dehydrogenase: CDA09_03725.
3. L-Glutamate 5-semialdehyde => (S)-1-Pyrroline-5-carboxylate. L-Glutamate 5-semialdehyde <=> (S)-1-Pyrroline-5-carboxylate + H2O (R03314). Non-enzymatic.
4. (S)-1-Pyrroline-5-carboxylate => L-Proline. L-Proline + NADP+ <=> (S)-1-Pyrroline-5-carboxylate + NADPH + H+ (R01251, EC 1.5.1.2). Catalysed by pyrroline-5-carboxylate reductase: CDA09_18765.

Arginine biosynthesis, ornithine => arginine (module M00844, complete in this genome)
1. Carbamoyl phosphate + L-Ornithine => L-Citrulline. Carbamoyl phosphate + L-Ornithine <=> Orthophosphate + L-Citrulline (R01398, EC 2.1.3.3). Catalysed by ornithine carbamoyltransferase: argF (CDA09_06005).
2. L-Citrulline + L-Aspartate => N-(L-Arginino)succinate. ATP + L-Citrulline + L-Aspartate <=> AMP + Diphosphate + N-(L-Arginino)succinate (R01954, EC 6.3.4.5). Catalysed by argininosuccinate synthase: CDA09_06010.
3. N-(L-Arginino)succinate => L-Arginine + Fumarate. N-(L-Arginino)succinate <=> Fumarate + L-Arginine (R01086, EC 4.3.2.1). Catalysed by argininosuccinate lyase: argH (CDA09_04955).

Cysteine biosynthesis, serine => cysteine (module M00021, complete in this genome)
1. L-Serine => O-Acetyl-L-serine. L-Serine + Acetyl-CoA <=> O-Acetyl-L-serine + CoA (R00586, EC 2.3.1.30). Catalysed by serine O-acetyltransferase: cysE (CDA09_14980).
2. O-Acetyl-L-serine + Hydrogen sulfide => L-Cysteine. O-Acetyl-L-serine + Hydrogen sulfide <=> L-Cysteine + Acetate (R00897, EC 2.5.1.47). Catalysed by cysteine synthase: cysK (CDA09_05760).

Methionine biosynthesis, aspartate => homoserine => methionine (module M00017, partly present)
1. L-Aspartate => 4-Phospho-L-aspartate. Reaction R00480 (CDA09_17190), as in step 1 of module M00016.
2. 4-Phospho-L-aspartate => L-Aspartate 4-semialdehyde. Reaction R02291 (asd), as in step 2 of module M00016.
3. L-Aspartate 4-semialdehyde => L-Homoserine. Reaction R01773 (CDA09_15805), as in step 3 of module M00018. Alternatively: Reaction R01775 (CDA09_15805), as in step 3 of module M00018.
4. L-Homoserine => O-Succinyl-L-homoserine. Succinyl-CoA + L-Homoserine <=> CoA + O-Succinyl-L-homoserine (R01777, EC 2.3.1.46). Catalysed by homoserine O-acetyltransferase/O-succinyltransferase: CDA09_22810.
5. O-Succinyl-L-homoserine => L-Cystathionine. Reaction R03260. No gene is listed for this step.
6. From the product of step 3: L-Homoserine => O-Phospho-L-homoserine. Reaction R01771 (CDA09_21250, CDA09_02500), as in step 4 of module M00018.
7. O-Phospho-L-homoserine => L-Cystathionine. Reaction R13363. No gene is listed for this step.
8. L-Cystathionine => L-Homocysteine. L-Cystathionine + H2O <=> L-Homocysteine + Ammonia + Pyruvate (R01286, EC 4.4.1.13). Catalysed by cysteine-S-conjugate beta-lyase: CDA09_19310.
9. L-Homocysteine => L-Methionine. 5-Methyltetrahydrofolate + L-Homocysteine <=> Tetrahydrofolate + L-Methionine (R00946, EC 2.1.1.13). Catalysed by 5-methyltetrahydrofolate--homocysteine methyltransferase: CDA09_11200, CDA09_21160.

Isoleucine biosynthesis, pyruvate => 2-oxobutanoate (module M00535, partly present)
1. Pyruvate => (R)-2-Methylmalate. Reaction R07399. No gene is listed for this step.
2. (R)-2-Methylmalate => 2-Methylmaleate. (R)-2-Methylmalate <=> 2-Methylmaleate + H2O (R03896, EC 4.2.1.35). Catalysed by 3-isopropylmalate/(R)-2-methylmalate dehydratase large subunit: leuC (CDA09_14775), leuC (CDA09_16465); 3-isopropylmalate/(R)-2-methylmalate dehydratase small subunit: leuD (CDA09_14780), leuD (CDA09_16460).
3. 2-Methylmaleate => D-erythro-3-Methylmalate. 2-Methylmaleate + H2O <=> D-erythro-3-Methylmalate (R03898, EC 4.2.1.35). Catalysed by 3-isopropylmalate/(R)-2-methylmalate dehydratase large subunit: leuC; 3-isopropylmalate/(R)-2-methylmalate dehydratase small subunit: leuD.
4. D-erythro-3-Methylmalate => 2-Oxobutanoate. 2-Oxobutanoate + CO2 + NADH + H+ <=> D-erythro-3-Methylmalate + NAD+ (R00994, EC 1.1.1.85). Catalysed by 3-isopropylmalate dehydrogenase: leuB (CDA09_16455).

Serine biosynthesis, glycerate-3P => serine (module M00020, partly present)
1. 3-Phospho-D-glycerate <=> 3-Phosphonooxypyruvate. Reaction R01513. No gene is listed for this step.
2. 3-Phosphonooxypyruvate <=> O-Phospho-L-serine. O-Phospho-L-serine + 2-Oxoglutarate <=> 3-Phosphonooxypyruvate + L-Glutamate (R04173, EC 2.6.1.52). Catalysed by phosphoserine aminotransferase: CDA09_04525, CDA09_17575.
3. O-Phospho-L-serine => L-Serine. O-Phospho-L-serine + H2O <=> L-Serine + Orthophosphate (R00582, EC 3.1.3.3). Catalysed by phosphoserine phosphatase: serB (CDA09_07170); phosphoserine / homoserine phosphotransferase: CDA09_21250.

Formaldehyde assimilation, ribulose monophosphate pathway (module M00345, partly present)
1. D-Ribulose 5-phosphate + Formaldehyde <=> D-arabino-Hex-3-ulose 6-phosphate. Reaction R05338. No gene is listed for this step.
2. D-arabino-Hex-3-ulose 6-phosphate <=> D-Fructose 6-phosphate. Reaction R05339. No gene is listed for this step.
3. D-Fructose 6-phosphate <=> D-Fructose 1,6-bisphosphate. ATP + D-Fructose 6-phosphate <=> ADP + D-Fructose 1,6-bisphosphate (R00756, EC 2.7.1.11). Catalysed by ATP-dependent phosphofructokinase / diphosphate-dependent phosphofructokinase: CDA09_05970.
4. D-Fructose 1,6-bisphosphate <=> D-Glyceraldehyde 3-phosphate. D-Fructose 1,6-bisphosphate <=> Glycerone phosphate + D-Glyceraldehyde 3-phosphate (R01068, EC 4.1.2.13). Catalysed by fructose-bisphosphate aldolase, class II: CDA09_05130, CDA09_11605.

Further reactions
- L-Threonine => 2-Oxobutanoate. L-Threonine <=> 2-Oxobutanoate + Ammonia (R00996, EC 4.3.1.19). Catalysed by threonine dehydratase: ilvA (CDA09_20865), CDA09_21255.
- L-Methionine => S-Adenosyl-L-methionine. Orthophosphate + Diphosphate + S-Adenosyl-L-methionine <=> ATP + L-Methionine + H2O (R00177, EC 2.5.1.6). Catalysed by S-adenosylmethionine synthetase: CDA09_02405, CDA09_19680.
- S-Adenosyl-L-homocysteine => S-Ribosyl-L-homocysteine. S-Adenosyl-L-homocysteine + H2O <=> S-Ribosyl-L-homocysteine + Adenine (R00194, EC 3.2.2.9). Catalysed by adenosylhomocysteine nucleosidase: CDA09_19690.
- L-Arginine => L-Ornithine + Urea. L-Arginine + H2O <=> L-Ornithine + Urea (R00551, EC 3.5.3.1). Catalysed by arginase: rocF (CDA09_07925).
- Prephenate => L-Arogenate. Oxaloacetate + L-Arogenate <=> L-Aspartate + Prephenate (R01731, EC 2.6.1.57). Catalysed by aromatic-amino-acid transaminase: CDA09_04700, CDA09_15350.
- L-Arogenate => L-Phenylalanine. L-Arogenate <=> L-Phenylalanine + H2O + CO2 (R00691, EC 4.2.1.51). Catalysed by chorismate mutase / prephenate dehydratase: pheA.
- D-Ribose 5-phosphate => 5-Phospho-alpha-D-ribose 1-diphosphate. ATP + D-Ribose 5-phosphate <=> AMP + 5-Phospho-alpha-D-ribose 1-diphosphate (R01049, EC 2.7.6.1). Catalysed by ribose-phosphate pyrophosphokinase: CDA09_04025, CDA09_21145.
- Pyruvate => Oxaloacetate. ATP + Pyruvate + HCO3- <=> ADP + Orthophosphate + Oxaloacetate (R00344, EC 6.4.1.1). Catalysed by pyruvate carboxylase: CDA09_03225.
- 3-Methyl-2-oxobutanoic acid => alpha-Isopropylmalate. alpha-Isopropylmalate + CoA <=> Acetyl-CoA + 3-Methyl-2-oxobutanoic acid + H2O (R01213, EC 2.3.3.13). Catalysed by 2-isopropylmalate synthase: CDA09_06095, leuA (CDA09_06505).
- alpha-Isopropylmalate => (2R,3S)-3-Isopropylmalate. (2R,3S)-3-Isopropylmalate <=> alpha-Isopropylmalate (R10170, EC 4.2.1.33). Catalysed by 3-isopropylmalate/(R)-2-methylmalate dehydratase large subunit: leuC; 3-isopropylmalate/(R)-2-methylmalate dehydratase small subunit: leuD.
- (2R,3S)-3-Isopropylmalate => 4-Methyl-2-oxopentanoate. (2R,3S)-3-Isopropylmalate + NAD+ <=> 4-Methyl-2-oxopentanoate + CO2 + NADH + H+ (R10052, EC 1.1.1.85). Catalysed by 3-isopropylmalate dehydrogenase: leuB.
- L-Aspartate => L-Asparagine. ATP + L-Aspartate + L-Glutamine + H2O <=> AMP + Diphosphate + L-Asparagine + L-Glutamate (R00578, EC 6.3.5.4). Catalysed by asparagine synthase (glutamine-hydrolysing): asnB (CDA09_02570).
- L-Glutamine => L-Glutamate. 2 L-Glutamate + NADP+ <=> L-Glutamine + 2-Oxoglutarate + NADPH + H+ (R00114, EC 1.4.1.13). Catalysed by glutamate synthase (NADPH) large chain: CDA09_20310; glutamate synthase (NADPH) small chain: gltD (CDA09_20305).
- Glycine <=> L-Serine. 5,10-Methylenetetrahydrofolate + Glycine + H2O <=> Tetrahydrofolate + L-Serine (R00945, EC 2.1.2.1). Catalysed by glycine hydroxymethyltransferase: glyA (CDA09_03185), glyA (CDA09_05320), glyA (CDA09_11215).
- L-Serine => Pyruvate. L-Serine <=> Pyruvate + Ammonia (R00220, EC 4.3.1.17, 4.3.1.19). Catalysed by L-serine dehydratase: CDA09_03195, CDA09_11220; threonine dehydratase: ilvA, CDA09_21255.
- L-Ornithine => L-Proline. L-Ornithine <=> L-Proline + Ammonia (R00671, EC 4.3.1.12). Catalysed by ornithine cyclodeaminase: CDA09_05625.
- 2-Oxoglutarate <=> L-Glutamate. L-Alanine + 2-Oxoglutarate <=> Pyruvate + L-Glutamate (R00258, EC 2.6.1.2). Catalysed by alanine-synthesizing transaminase: CDA09_15810.
- (S)-1-Pyrroline-5-carboxylate => L-Proline. L-Proline + NAD+ <=> (S)-1-Pyrroline-5-carboxylate + NADH + H+ (R01248, EC 1.5.1.2). Catalysed by pyrroline-5-carboxylate reductase: CDA09_18765.
- O-Phospho-L-serine => L-Cysteine. O-Phospho-L-serine + Hydrogen sulfide <=> L-Cysteine + Orthophosphate (R07274, EC 2.5.1.47). Catalysed by cysteine synthase: cysK.
- O-Acetyl-L-serine => S-Sulfo-L-cysteine. O-Acetyl-L-serine + Thiosulfate <=> S-Sulfo-L-cysteine + Acetate (R03132, EC 2.5.1.144). Catalysed by S-sulfo-L-cysteine synthase (O-acetyl-L-serine-dependent): CDA09_12025, CDA09_17530.
- L-Histidinol => L-Histidine. L-Histidinol + 2 NAD+ + H2O <=> L-Histidine + 2 NADH + 2 H+ (R01158, EC 1.1.1.23). Catalysed by histidinol dehydrogenase: hisD.
- L-Leucine <=> 4-Methyl-2-oxopentanoate. L-Leucine + 2-Oxoglutarate <=> 4-Methyl-2-oxopentanoate + L-Glutamate (R01090, EC 2.6.1.42). Catalysed by branched-chain amino acid aminotransferase: CDA09_05400.

Modules complete in this genome
- Valine/isoleucine biosynthesis, pyruvate => valine / 2-oxobutanoate => isoleucine (M00019)
- Cysteine biosynthesis, serine => cysteine (M00021)
- Shikimate pathway, phosphoenolpyruvate + erythrose-4P => chorismate (M00022)
- Tryptophan biosynthesis, chorismate => tryptophan (M00023)
- Phenylalanine biosynthesis, chorismate => phenylpyruvate => phenylalanine (M00024)
- Tyrosine biosynthesis, chorismate => HPP => tyrosine (M00025)
- Histidine biosynthesis, PRPP => histidine (M00026)
- Ornithine biosynthesis, glutamate => ornithine (M00028)
- Citrate cycle, first carbon oxidation, oxaloacetate => 2-oxoglutarate (M00010)
- Glycolysis, core module involving three-carbon compounds (M00002)
- PRPP biosynthesis, ribose-5P => PRPP (M00005)
- Pentose phosphate pathway, non-oxidative phase, fructose-6P => ribose-5P (M00007)
- Proline biosynthesis, glutamate => proline (M00015)
- Lysine biosynthesis, succinyl-DAP pathway, aspartate => lysine (M00016)
- Threonine biosynthesis, aspartate => homoserine => threonine (M00018)
- Isoleucine biosynthesis, threonine => 2-oxobutanoate => isoleucine (M00570)
- Leucine biosynthesis, 2-oxoisovalerate => 2-oxoisocaproate (M00432)
- Arginine biosynthesis, ornithine => arginine (M00844)
